Galactose metabolism in Ligilactobacillus aviarius
Subsystem of Lactobacillus aviarius strain UMNLAv12 (Tjmoutinho/Lactobacillus), a genome-scale metabolic model of Ligilactobacillus aviarius. It holds 12 reactions and 12 genes.
The model file names no subsystems; reactions are grouped by the subsystem or pathway that their identifiers have in BiGG, VMH, KEGG or MetaCyc, so a group may be only a fragment of its pathway.

1. UTP:D-Tagatose 6-phosphate 1-phosphotransferase, EC 2.7.1.11
   UTP + D-Tagatose 6-phosphate <=> UDP + H+ + D-Tagatose 1,6-biphosphate  (cytosol)
   Genes: 1606__SBML_DOT<SBML_DOT__peg_._1203 or 1606__SBML_DOT<SBML_DOT__peg_._853

2. CTP:D-Tagatose 6-phosphate 1-phosphotransferase, EC 2.7.1.11
   CTP + D-Tagatose 6-phosphate <=> H+ + CDP + D-Tagatose 1,6-biphosphate  (cytosol)
   Genes: 1606__SBML_DOT<SBML_DOT__peg_._1203 or 1606__SBML_DOT<SBML_DOT__peg_._853

3. ATP:D-tagatose-6-phosphate 1-phosphotransferase, EC 2.7.1.11, 2.7.1.144, 2.7.1.56
   ATP + D-Tagatose 6-phosphate <=> ADP + H+ + D-Tagatose 1,6-biphosphate  (cytosol)
   Genes: 1606__SBML_DOT<SBML_DOT__peg_._860 or 1606__SBML_DOT<SBML_DOT__peg_._1340 or (1606__SBML_DOT<SBML_DOT__peg_._1203 or 1606__SBML_DOT<SBML_DOT__peg_._853) or 1606__SBML_DOT<SBML_DOT__peg_._1327

4. ITP:D-Tagatose 6-phosphate 1-phosphotransferase, EC 2.7.1.11
   ITP + D-Tagatose 6-phosphate <=> H+ + IDP + D-Tagatose 1,6-biphosphate  (cytosol)
   Genes: 1606__SBML_DOT<SBML_DOT__peg_._1203 or 1606__SBML_DOT<SBML_DOT__peg_._853

5. UDPglucose 4-epimerase, EC 5.1.3.2
   UDP-glucose <=> UDP-galactose  (cytosol)
   Genes: 1606__SBML_DOT<SBML_DOT__peg_._1330 or 1606__SBML_DOT<SBML_DOT__peg_._449 or 1606__SBML_DOT<SBML_DOT__peg_._974 or 1606__SBML_DOT<SBML_DOT__peg_._976

6. UDP-D-galactopyranose furanomutase, EC 5.4.99.9
   UDP-galactose <=> UDP-D-galacto-1,4-furanose  (cytosol)
   Genes: 1606__SBML_DOT<SBML_DOT__peg_._1354

7. UTP:alpha-D-galactose-1-phosphate uridylyltransferase, EC 2.7.7.10
   UTP + D-Galactose 1-phosphate <=> PPi + UDP-galactose  (cytosol)
   Genes: 1606__SBML_DOT<SBML_DOT__peg_._1326

8. a-galactosidase (stachyose), EC 3.2.1.22
   H2O + Stachyose => Galactose + Melitose  (cytosol)
   Genes: 1606__SBML_DOT<SBML_DOT__peg_._1325

9. melibiose galactohydrolase, EC 3.2.1.22
   H2O + Melibiose <=> D-Glucose + Galactose  (cytosol)
   Genes: 1606__SBML_DOT<SBML_DOT__peg_._1325

10. ATP:D-galactose 1-phosphotransferase, EC 2.7.1.6
   ATP + Galactose <=> ADP + H+ + D-Galactose 1-phosphate  (cytosol)
   Genes: 1606__SBML_DOT<SBML_DOT__peg_._1327

11. Raffinose galactohydrolase, EC 3.2.1.22
   H2O + Melitose => Sucrose + Galactose  (cytosol)
   Genes: 1606__SBML_DOT<SBML_DOT__peg_._1325

12. rxn03838, EC 3.2.1.22
   H2O + Manninotriose => Galactose + Melibiose  (cytosol)
   Genes: 1606__SBML_DOT<SBML_DOT__peg_._1325